One subsystem of Mycobacterium_SEED_model (GalanVE/MeIA_2025_Bioinformatica), a genome-scale metabolic model of an organism or community that the file does not name: 3 reactions and 16 genes.
The model file names no subsystems; reactions are grouped by the subsystem or pathway that their identifiers have in BiGG, VMH, KEGG or MetaCyc, so a group may be only a fragment of its pathway.

1. ATP:glycerol 3-phosphotransferase, EC 2.7.1.30
   ATP + Glycerol <-> ADP + H+ + Glycerol-3-phosphate  (cytosol_0)
   Genes: fig|6666666.1447716.peg.385

2. Glycerol:NAD+ oxidoreductase, EC 1.1.1.-, 1.1.1.1, 1.1.1.21
   NAD + Glycerol <-> NADH + H+ + D-Glyceraldehyde  (cytosol_0)
   Genes: fig|6666666.1447716.peg.997 or fig|6666666.1447716.peg.4463 or fig|6666666.1447716.peg.4446 or fig|6666666.1447716.peg.4633 or fig|6666666.1447716.peg.2121 or fig|6666666.1447716.peg.3459 or fig|6666666.1447716.peg.2078

3. D-Glyceraldehyde:NAD+ oxidoreductase, EC 1.2.1.3
   H2O + NAD + D-Glyceraldehyde -> NADH + 2 H+ + Glycerate  (cytosol_0)
   Genes: fig|6666666.1447716.peg.986 or fig|6666666.1447716.peg.1237 or fig|6666666.1447716.peg.2951 or fig|6666666.1447716.peg.838 or fig|6666666.1447716.peg.4555 or fig|6666666.1447716.peg.4678 or fig|6666666.1447716.peg.4207 or fig|6666666.1447716.peg.2838

Genes: fig|6666666.1447716.peg.385, fig|6666666.1447716.peg.997, fig|6666666.1447716.peg.4463, fig|6666666.1447716.peg.4446, fig|6666666.1447716.peg.4633, fig|6666666.1447716.peg.2121, fig|6666666.1447716.peg.3459, fig|6666666.1447716.peg.2078, fig|6666666.1447716.peg.986, fig|6666666.1447716.peg.1237, fig|6666666.1447716.peg.2951, fig|6666666.1447716.peg.838, fig|6666666.1447716.peg.4555, fig|6666666.1447716.peg.4678, fig|6666666.1447716.peg.4207, fig|6666666.1447716.peg.2838

Subsystem: Glycerolipid metabolism